One subsystem of metaCyc (sthiele/pyasp), a genome-scale metabolic model of an organism or community that the file does not name: 4 reactions.
The model file names no subsystems; reactions are grouped by the subsystem or pathway that their identifiers have in BiGG, VMH, KEGG or MetaCyc, so a group may be only a fragment of its pathway.

- L-xylo-hexulonolactone: C6H8O6 <-> 2 H+: H + L-ascorbate-6-phosphate: C6H6O6 in the CCO-CYTOSOL. RXN-8784, no gene assigned.
- UDP-D-glucuronate: C15H19N2O18P2 + H2O: H2O <-> D-glucuronate: C6H9O7 + H+: H + UDP: C9H11N2O12P2 in the CCO-CYTOSOL. UDP-glucuronate glucuronohydrolase, no gene assigned.
- L-gulonate: C6H11O7 + H+: H <-> L-gulono-1,4-lactone: C6H10O6 + H2O: H2O in the CCO-CYTOSOL. L-Gulono-1,4-lactone lactonohydrolase, no gene assigned.
- oxygen: O2 + L-gulono-1,4-lactone: C6H10O6 <-> hydrogen peroxide: H2O2 + L-xylo-hexulonolactone: C6H8O6 in the CCO-CYTOSOL. GLO, no gene assigned.

Subsystem: L-ascorbate biosynthesis IV